Fructose and mannose metabolism in Staphylococcus warneri SG1
Subsystem of AGORA2 Staphylococcus warneri SG1, a genome-scale metabolic model of Staphylococcus warneri SG1, version 2.01. It holds 9 reactions and 14 genes.

1. D-Fructose 1-Phosphate D-Glyceraldehyde-3-Phosphate-Lyase (FBA2), EC 4.1.2.13
   D-Fructose 1-phosphate <=> Dihydroxyacetone phosphate + D-Glyceraldehyde  (cytosol)
   Genes: g.31042.CDS.698
   Rhea 30854; KEGG R02568; MetaNetX MNXR99460

2. Triokinase (TRIOK), EC 2.7.1.28
   ATP + D-Glyceraldehyde => ADP + Glyceraldehyde 3-phosphate + proton  (cytosol)
   Genes: g.31042.CDS.1442 or g.31042.CDS.254
   KEGG R01059; MetaNetX MNXR104940

3. Fucokinase (FK), EC 2.7.1.52
   ATP + L-fucose => ADP + L-Fucose 1-phosphate + proton  (cytosol)
   Genes: g.31042.CDS.1972
   MetaNetX MNXR99595

4. mannitol-1-phosphate 5-dehydrogenase (M1PD), EC 1.1.1.17
   D-Mannitol 1-phosphate + Nicotinamide adenine dinucleotide <=> D-Fructose 6-phosphate + proton + Nicotinamide adenine dinucleotide - reduced  (cytosol)
   Genes: g.31042.CDS.840 or g.31042.CDS.840
   MetaNetX MNXR83262

5. Mannose-6-Phosphate Isomerase (MAN6PI), EC 5.3.1.8
   D-Mannose 6-phosphate <=> D-Fructose 6-phosphate  (cytosol)
   Genes: g.31042.CDS.411
   KEGG R01819; MetaNetX MNXR101382

6. UTP:D-Fructose-6-Phosphate 1-Phosphotransferase (r0191)
   D-Fructose 6-phosphate + UTP => D-Fructose 1,6-bisphosphate + proton + UDP  (cytosol)
   Genes: g.31042.CDS.1984 or g.31042.CDS.2064
   MetaNetX MNXR105312

7. Phosphomannomutase (PMANM), EC 5.4.2.8
   D-Mannose 1-phosphate <=> D-Mannose 6-phosphate  (cytosol)
   Genes: g.31042.CDS.926
   Rhea 11143; KEGG R01818; MetaNetX MNXR101729

8. xylose isomerase (XYLI2), EC 5.3.1.5
   D-glucose <=> D-Fructose  (cytosol)
   Genes: g.31042.CDS.2247 or g.31042.CDS.909 or g.31042.CDS.396 or g.31042.CDS.1134
   MetaNetX MNXR93649

9. Hexokinase (D-Fructose:ATP) (HEX7), EC 2.7.1.1, 2.7.1.4
   ATP + D-Fructose => ADP + D-Fructose 6-phosphate + proton  (cytosol)
   Genes: g.31042.CDS.609
   KEGG R00867; MetaNetX MNXR100614